Biosynthesis of secondary metabolites - Prauserella marina (part 3 of 3)
KEGG pathway pmad01110
Organism: Prauserella marina (Prokaryotes > Bacteria > Actinomycetota > Prauserella)
The steps and any description are KEGG's general ones. This genome's genes are matched to them by orthology.

Further reactions:
* L-Proline <=> (S)-1-Pyrroline-5-carboxylate. L-Proline + NADP+ <=> (S)-1-Pyrroline-5-carboxylate + NADPH + H+ (R01251, EC 1.5.1.2). Catalysed by pyrroline-5-carboxylate reductase: BAY61_01935.
* L-Proline <=> (S)-1-Pyrroline-5-carboxylate. L-Proline + Quinone <=> (S)-1-Pyrroline-5-carboxylate + Hydroquinone (R01253, EC 1.5.5.2). Catalysed by proline dehydrogenase: BAY61_30075.
* ATP + Glycerol <=> ADP + sn-Glycerol 3-phosphate (R00847, EC 2.7.1.30). Catalysed by glycerol kinase: BAY61_03670.
* Links sn-Glycerol 3-phosphate and Glycerol. sn-Glycerol 3-phosphate + H2O <=> Glycerol + Orthophosphate (R00841, EC 3.1.3.21). Catalysed by glycerol-1-phosphatase: BAY61_21260.
* Links D-Glyceraldehyde and D-Glycerate. D-Glyceraldehyde + NAD+ + H2O <=> D-Glycerate + NADH + H+ (R01752, EC 1.2.1.3). Catalysed by aldehyde dehydrogenase (NAD+): BAY61_03525, BAY61_13360, BAY61_23410.
* CDP-diacylglycerol <=> Phosphatidylserine. CDP-diacylglycerol + L-Serine <=> CMP + Phosphatidylserine (R01800, EC 2.7.8.8). Catalysed by CDP-diacylglycerol---serine O-phosphatidyltransferase: BAY61_28220.
* Phosphatidylserine <=> Phosphatidylethanolamine. Phosphatidylserine <=> Phosphatidylethanolamine + CO2 (R02055, EC 4.1.1.65). Catalysed by phosphatidylserine decarboxylase: BAY61_28215.
* Phosphatidate <=> CDP-diacylglycerol. CTP + Phosphatidate <=> Diphosphate + CDP-diacylglycerol (R01799, EC 2.7.7.41). Catalysed by phosphatidate cytidylyltransferase: BAY61_07065.
* Phosphatidate <=> 1-Acyl-sn-glycerol 3-phosphate. Phosphatidate + CoA <=> 1-Acyl-sn-glycerol 3-phosphate + Acyl-CoA (R02241, EC 2.3.1.51). Catalysed by 1-acyl-sn-glycerol-3-phosphate acyltransferase: BAY61_04045, BAY61_10725, BAY61_21125.
* 1,2-Diacyl-sn-glycerol <=> Phosphatidate. ATP + 1,2-Diacyl-sn-glycerol <=> ADP + Phosphatidate (R02240, EC 2.7.1.107). Catalysed by diacylglycerol kinase (ATP): BAY61_16855.
* Links Triacylglycerol and 1,2-Diacyl-sn-glycerol. Triacylglycerol + CoA <=> 1,2-Diacyl-sn-glycerol + Acyl-CoA (R02251, EC 2.3.1.20). Catalysed by wax synthase / diacylglycerol O-acyltransferase: BAY61_10890, BAY61_17515, BAY61_23885, BAY61_25690, BAY61_26105.
* Phosphatidylethanolamine <=> Phosphatidyl-N-methylethanolamine. S-Adenosyl-L-methionine + Phosphatidylethanolamine <=> S-Adenosyl-L-homocysteine + Phosphatidyl-N-methylethanolamine (R02056, EC 2.1.1.17). Catalysed by phosphatidylethanolamine/phosphatidyl-N-methylethanolamine N-methyltransferase: BAY61_15510.
* Phosphatidyl-N-methylethanolamine <=> Phosphatidyl-N-dimethylethanolamine. S-Adenosyl-L-methionine + Phosphatidyl-N-methylethanolamine <=> S-Adenosyl-L-homocysteine + Phosphatidyl-N-dimethylethanolamine (R03424, EC 2.1.1.71). Catalysed by phosphatidylethanolamine/phosphatidyl-N-methylethanolamine N-methyltransferase: BAY61_15510.
* Phosphatidyl-N-dimethylethanolamine <=> Phosphatidylcholine. S-Adenosyl-L-methionine + Phosphatidyl-N-dimethylethanolamine <=> S-Adenosyl-L-homocysteine + Phosphatidylcholine (R01320, EC 2.1.1.71). Catalysed by phosphatidylethanolamine/phosphatidyl-N-methylethanolamine N-methyltransferase: BAY61_15510.
* ADP <=> ATP. ATP + NDP <=> ADP + Nucleoside triphosphate (R00331, EC 2.7.4.6). Catalysed by nucleoside-diphosphate kinase: BAY61_08805.
* L-Ornithine <=> L-Glutamate 5-semialdehyde. L-Ornithine + 2-Oxoglutarate <=> L-Glutamate 5-semialdehyde + L-Glutamate (R00667, EC 2.6.1.13). Catalysed by ornithine--oxo-acid transaminase: BAY61_11425.
* L-Glutamate 5-semialdehyde <=> L-Glutamyl 5-phosphate. L-Glutamate 5-semialdehyde + Orthophosphate + NADP+ <=> L-Glutamyl 5-phosphate + NADPH + H+ (R03313, EC 1.2.1.41). Catalysed by glutamate-5-semialdehyde dehydrogenase: BAY61_24460.
* N-Acetyl-L-glutamate 5-semialdehyde <=> N-Acetyl-L-glutamate 5-phosphate. N-Acetyl-L-glutamate 5-semialdehyde + Orthophosphate + NADP+ <=> N-Acetyl-L-glutamate 5-phosphate + NADPH + H+ (R03443, EC 1.2.1.38). Catalysed by N-acetyl-gamma-glutamyl-phosphate reductase: BAY61_21330.
* L-Ornithine <=> Putrescine. L-Ornithine <=> Putrescine + CO2 (R00670, EC 4.1.1.17). Catalysed by ornithine decarboxylase: BAY61_10840.
* N-Methylputrescine <=> 1-Methylpyrrolinium. N-Methylputrescine + Oxygen + H+ <=> 1-Methylpyrrolinium + Hydrogen peroxide + Ammonia (R04027, EC 1.4.3.21). Catalysed by primary-amine oxidase: BAY61_11925, BAY61_24970.
* S-Adenosylmethioninamine + Putrescine <=> Spermidine. S-Adenosylmethioninamine + Putrescine <=> 5'-Methylthioadenosine + Spermidine (R01920, EC 2.5.1.16). Catalysed by spermidine synthase: BAY61_10830.
* sn-Glycerol 3-phosphate <=> Glycerone phosphate. sn-Glycerol 3-phosphate + NAD+ <=> Glycerone phosphate + NADH + H+ (R00842, EC 1.1.1.94). Catalysed by glycerol-3-phosphate dehydrogenase (NAD(P)+): BAY61_06425.
* sn-Glycerol 3-phosphate <=> Glycerone phosphate. sn-Glycerol 3-phosphate + NADP+ <=> Glycerone phosphate + NADPH + H+ (R00844, EC 1.1.1.94). Catalysed by glycerol-3-phosphate dehydrogenase (NAD(P)+): BAY61_06425.
* sn-Glycerol 3-phosphate <=> Glycerone phosphate. sn-Glycerol 3-phosphate + FAD <=> Glycerone phosphate + FADH2 (R00848, EC 1.1.5.3). Catalysed by glycerol-3-phosphate dehydrogenase: BAY61_03680, BAY61_27720.
* D-Ribulose 5-phosphate <=> D-Xylulose 5-phosphate (R01529, EC 5.1.3.1). Catalysed by ribulose-phosphate 3-epimerase: BAY61_19890.
* 2-Polyprenyl-6-methoxy-1,4-benzoquinone <=> 2-Polyprenyl-3-methyl-6-methoxy-1,4-benzoquinone. 2-Polyprenyl-6-methoxy-1,4-benzoquinone + S-Adenosyl-L-methionine <=> 2-Polyprenyl-3-methyl-6-methoxy-1,4-benzoquinone + S-Adenosyl-L-homocysteine (R08774). Catalysed by demethylmenaquinone methyltransferase / 2-methoxy-6-polyprenyl-1,4-benzoquinol methylase: BAY61_02130.
* D-Fructose 6-phosphate <=> D-Fructose 1,6-bisphosphate. ATP + D-Fructose 6-phosphate <=> ADP + D-Fructose 1,6-bisphosphate (R00756, EC 2.7.1.11). Catalysed by ATP-dependent phosphofructokinase / diphosphate-dependent phosphofructokinase: BAY61_10740.
* D-Fructose 1,6-bisphosphate <=> Glycerone phosphate + D-Glyceraldehyde 3-phosphate (R01068, EC 4.1.2.13). Catalysed by fructose-bisphosphate aldolase, class II: BAY61_30725.
* D-Glyceraldehyde 3-phosphate <=> Glycerone phosphate (R01015, EC 5.3.1.1). Catalysed by triosephosphate isomerase (TIM): BAY61_13415, BAY61_19785.
* D-Glyceraldehyde 3-phosphate <=> 3-Phospho-D-glyceroyl phosphate. D-Glyceraldehyde 3-phosphate + Orthophosphate + NAD+ <=> 3-Phospho-D-glyceroyl phosphate + NADH + H+ (R01061, EC 1.2.1.12). Catalysed by glyceraldehyde 3-phosphate dehydrogenase (phosphorylating): BAY61_19795.
* D-Glyceraldehyde 3-phosphate + D-Fructose 6-phosphate <=> D-Erythrose 4-phosphate + D-Xylulose 5-phosphate. D-Fructose 6-phosphate + D-Glyceraldehyde 3-phosphate <=> D-Erythrose 4-phosphate + D-Xylulose 5-phosphate (R01067, EC 2.2.1.1). Catalysed by transketolase: BAY61_19740, BAY61_29550.
* D-Glyceraldehyde 3-phosphate + Sedoheptulose 7-phosphate <=> D-Xylulose 5-phosphate + D-Ribose 5-phosphate. Sedoheptulose 7-phosphate + D-Glyceraldehyde 3-phosphate <=> D-Ribose 5-phosphate + D-Xylulose 5-phosphate (R01641, EC 2.2.1.1). Catalysed by transketolase: BAY61_19740, BAY61_29550.
* D-Ribose 5-phosphate <=> 5-Phospho-alpha-D-ribose 1-diphosphate. ATP + D-Ribose 5-phosphate <=> AMP + 5-Phospho-alpha-D-ribose 1-diphosphate (R01049, EC 2.7.6.1). Catalysed by ribose-phosphate pyrophosphokinase: BAY61_26980.
* D-Ribose 5-phosphate <=> D-Ribulose 5-phosphate (R01056, EC 5.3.1.6). Catalysed by ribose 5-phosphate isomerase B: BAY61_08580, BAY61_13420.
* D-Glyceraldehyde 3-phosphate + Sedoheptulose 7-phosphate <=> D-Erythrose 4-phosphate + D-Fructose 6-phosphate. Sedoheptulose 7-phosphate + D-Glyceraldehyde 3-phosphate <=> D-Erythrose 4-phosphate + D-Fructose 6-phosphate (R08575, EC 2.2.1.2). Catalysed by transaldolase: BAY61_19745.
* D-Fructose 6-phosphate <=> D-Fructose 1,6-bisphosphate. D-Fructose 1,6-bisphosphate + H2O <=> D-Fructose 6-phosphate + Orthophosphate (R00762, EC 3.1.3.11). Catalysed by fructose-1,6-bisphosphatase II: BAY61_26550.
* D-Fructose 6-phosphate <=> D-Fructose 1,6-bisphosphate. Diphosphate + D-Fructose 6-phosphate <=> Orthophosphate + D-Fructose 1,6-bisphosphate (R00764, EC 2.7.1.90). Catalysed by ATP-dependent phosphofructokinase / diphosphate-dependent phosphofructokinase: BAY61_10740.
* NDP-2-amino-4-oxo-2,6-dideoxy-D-galactose <=> NDP-2-amino-2,6-dideoxy-D-galactose (R11433). Catalysed by NDP-hexose 4-ketoreductase: BAY61_07760, BAY61_07785.
* L-2-Aminoadipate <=> 2-Oxoadipate. L-2-Aminoadipate + 2-Oxoglutarate <=> 2-Oxoadipate + L-Glutamate (R01939, EC 2.6.1.39). Catalysed by 2-aminoadipate transaminase: BAY61_31670.
* 2-Oxoadipate <=> Glutaryl-CoA. 2-Oxoadipate + CoA + NAD+ <=> Glutaryl-CoA + CO2 + NADH + H+ (R01933, EC 1.2.1.-). Catalysed by dihydrolipoyl dehydrogenase: BAY61_07460, BAY61_08135, BAY61_14600.
* Glutaryl-CoA <=> Crotonoyl-CoA. Glutaryl-CoA + Electron-transferring flavoprotein <=> Crotonoyl-CoA + Reduced electron-transferring flavoprotein + CO2 (R02488, EC 1.3.8.6). Catalysed by glutaryl-CoA dehydrogenase: BAY61_07680, BAY61_08445.
* Methyl nogalonate <=> Auraviketone (R06676, EC 5.5.1.23). Catalysed by nogalonic acid methyl ester cyclase / aklanonic acid methyl ester cyclase: BAY61_07675.
* Indole <=> L-Tryptophan. L-Serine + Indole <=> L-Tryptophan + H2O (R00674, EC 4.2.1.20). Catalysed by tryptophan synthase alpha chain: BAY61_23935; tryptophan synthase beta chain: BAY61_23940.
* S-Adenosyl-L-methionine <=> S-Adenosylmethioninamine. S-Adenosyl-L-methionine + H+ <=> S-Adenosylmethioninamine + CO2 (R00178, EC 4.1.1.50). Catalysed by S-adenosylmethionine decarboxylase: BAY61_10835.
* Urea-1-carboxylate <=> CO2. Urea-1-carboxylate + H2O <=> 2 CO2 + 2 Ammonia (R00005, EC 3.5.1.54). Catalysed by allophanate hydrolase: BAY61_10585.
* L-Arginine <=> L-Citrulline. L-Arginine + H2O <=> L-Citrulline + Ammonia (R00552, EC 3.5.3.6). Catalysed by arginine deiminase: BAY61_00605.
* Agmatine <=> N-Carbamoylputrescine. Agmatine + H2O <=> N-Carbamoylputrescine + Ammonia (R01416, EC 3.5.3.12). Catalysed by agmatine deiminase: BAY61_05175.
* Propanoyl-CoA <=> (S)-Methylmalonyl-CoA. ATP + Propanoyl-CoA + HCO3- <=> ADP + Orthophosphate + (S)-Methylmalonyl-CoA (R01859, EC 6.4.1.3). Catalysed by acetyl-CoA/propionyl-CoA/long-chain acyl-CoA carboxylase, biotin carboxylase, biotin carboxyl carrier protein: BAY61_03715; acetyl-CoA/propionyl-CoA carboxylase carboxyl transferase subunit: BAY61_07305; propionyl-CoA/long-chain acyl-CoA carboxylase carboxyl transferase subunit: BAY61_03770; acyl-CoA carboxylase epsilon subunit: BAY61_03765.
* Prephenate <=> 3-(4-Hydroxyphenyl)pyruvate. Prephenate + NAD+ <=> 3-(4-Hydroxyphenyl)pyruvate + CO2 + NADH + H+ (R01728, EC 1.3.1.12). Catalysed by prephenate dehydrogenase: BAY61_29695.
* Isocitrate <=> Oxalosuccinate. Isocitrate + NADP+ <=> Oxalosuccinate + NADPH + H+ (R01899, EC 1.1.1.42). Catalysed by isocitrate dehydrogenase: BAY61_03335.
* Oxalosuccinate <=> 2-Oxoglutarate. Oxalosuccinate <=> 2-Oxoglutarate + CO2 (R00268, EC 1.1.1.42). Catalysed by isocitrate dehydrogenase: BAY61_03335.
* (S)-Malate <=> Fumarate. (S)-Malate <=> Fumarate + H2O (R01082, EC 4.2.1.2). Catalysed by fumarate hydratase, class I: BAY61_11050; fumarate hydratase, class II: aspA (BAY61_26565).
* alpha-D-Glucose 6-phosphate <=> beta-D-Glucose 6-phosphate (R02739, EC 5.3.1.9). Catalysed by glucose-6-phosphate isomerase: BAY61_19750.
* beta-D-Glucose 6-phosphate <=> D-Glucono-1,5-lactone 6-phosphate. beta-D-Glucose 6-phosphate + NADP+ <=> D-Glucono-1,5-lactone 6-phosphate + NADPH + H+ (R02736, EC 1.1.1.363, 1.1.1.49). Catalysed by glucose-6-phosphate 1-dehydrogenase: BAY61_19755.
* D-Glucono-1,5-lactone 6-phosphate <=> 6-Phospho-D-gluconate. D-Glucono-1,5-lactone 6-phosphate + H2O <=> 6-Phospho-D-gluconate (R02035, EC 3.1.1.31). Catalysed by 6-phosphogluconolactonase: BAY61_19765.
* 6-Phospho-D-gluconate <=> D-Ribulose 5-phosphate. 6-Phospho-D-gluconate + NADP+ <=> D-Ribulose 5-phosphate + CO2 + NADPH + H+ (R01528, EC 1.1.1.44). Catalysed by 6-phosphogluconate dehydrogenase: BAY61_00015, BAY61_29505.
* 6-Phospho-D-gluconate <=> D-Ribulose 5-phosphate. 6-Phospho-D-gluconate + NAD+ <=> D-Ribulose 5-phosphate + CO2 + NADH + H+ (R10221, EC 1.1.1.343). Catalysed by 6-phosphogluconate dehydrogenase: BAY61_00015, BAY61_29505.
* beta-D-Glucose 6-phosphate <=> D-Glucono-1,5-lactone 6-phosphate. beta-D-Glucose 6-phosphate + NAD+ <=> D-Glucono-1,5-lactone 6-phosphate + NADH + H+ (R10907, EC 1.1.1.363). Catalysed by glucose-6-phosphate 1-dehydrogenase: BAY61_19755.
* alpha-D-Glucose 6-phosphate <=> beta-D-Fructose 6-phosphate (R02740, EC 5.3.1.9). Catalysed by glucose-6-phosphate isomerase: BAY61_19750.
* alpha-D-Glucose 6-phosphate <=> D-Fructose 6-phosphate (R13199, EC 5.3.1.9). Catalysed by glucose-6-phosphate isomerase: BAY61_19750.
* D-Glucose 6-phosphate <=> D-Glucose. ATP + D-Glucose <=> ADP + D-Glucose 6-phosphate (R00299, EC 2.7.1.2). Catalysed by glucokinase: BAY61_10705.
* D-Glucono-1,5-lactone <=> D-Gluconic acid. D-Glucono-1,5-lactone + H2O <=> D-Gluconic acid (R01519, EC 3.1.1.17). Catalysed by gluconolactonase: BAY61_25625.
* D-Gluconic acid <=> 6-Phospho-D-gluconate. ATP + D-Gluconic acid <=> ADP + 6-Phospho-D-gluconate (R01737, EC 2.7.1.12). Catalysed by gluconokinase: BAY61_11245.
* D-Glucose 6-phosphate <=> D-Fructose 6-phosphate (R00771, EC 5.3.1.9). Catalysed by glucose-6-phosphate isomerase: BAY61_19750.
* D-Glucose 6-phosphate <=> 1D-myo-Inositol 3-phosphate (R07324, EC 5.5.1.4). Catalysed by myo-inositol-1-phosphate synthase: BAY61_08195, BAY61_31415.
* 1D-myo-Inositol 3-phosphate <=> myo-Inositol. 1D-myo-Inositol 3-phosphate + H2O <=> myo-Inositol + Orthophosphate (R01187, EC 3.1.3.25). Catalysed by myo-inositol-1(or 4)-monophosphatase: BAY61_11160, BAY61_25840.
* Starch <=> D-Glucose 1-phosphate. Starch + Orthophosphate <=> Amylose + D-Glucose 1-phosphate (R02111, EC 2.4.1.1). Catalysed by glycogen phosphorylase: BAY61_24320.
* alpha,alpha-Trehalose <=> D-Glucose. alpha,alpha-Trehalose + Orthophosphate <=> D-Glucose + beta-D-Glucose 1-phosphate (R02727, EC 2.4.1.64). Catalysed by alpha,alpha-trehalose phosphorylase: BAY61_19145, BAY61_23185.
* L-Homoserine <=> O-Succinyl-L-homoserine. Succinyl-CoA + L-Homoserine <=> CoA + O-Succinyl-L-homoserine (R01777, EC 2.3.1.46). Catalysed by homoserine O-acetyltransferase/O-succinyltransferase: BAY61_16565.
* O-Succinyl-L-homoserine <=> Succinate + L-Cystathionine. O-Succinyl-L-homoserine + L-Cysteine <=> L-Cystathionine + Succinate (R03260, EC 2.5.1.48). Catalysed by cystathionine gamma-synthase: BAY61_00265, BAY61_26700.
* Succinate <=> Succinyl-CoA. ATP + Succinate + CoA <=> ADP + Orthophosphate + Succinyl-CoA (R00405, EC 6.2.1.5). Catalysed by succinyl-CoA synthetase alpha subunit: BAY61_03240, BAY61_23655; succinyl-CoA synthetase beta subunit: BAY61_03235, BAY61_23650.
* Succinate <=> Fumarate. Quinone + Succinate <=> Hydroquinone + Fumarate (R02164, EC 1.3.5.1). Catalysed by succinate dehydrogenase flavoprotein subunit: BAY61_03450, BAY61_12345, sdhA (BAY61_18915), BAY61_23710; succinate dehydrogenase iron-sulfur subunit: BAY61_03445, BAY61_18910, BAY61_23705; succinate dehydrogenase cytochrome b subunit: BAY61_03460, BAY61_18920; succinate dehydrogenase membrane anchor subunit: BAY61_03455.
* L-Threonine <=> Glycine. L-Threonine <=> Glycine + Acetaldehyde (R00751, EC 4.1.2.48). Catalysed by threonine aldolase: BAY61_30640.
* L-Threonine <=> 2-Oxobutanoate. L-Threonine <=> 2-Oxobutanoate + Ammonia (R00996, EC 4.3.1.19). Catalysed by threonine dehydratase: BAY61_08120, BAY61_16650, BAY61_22615, BAY61_26690.
* dTDP-3-amino-2,3,6-trideoxy-4-keto-D-glucose <=> dTDP-3-amino-2,3,6-trideoxy-C-methyl-D-erythro-hexopyranos-4-ulose. dTDP-3-amino-2,3,6-trideoxy-4-keto-D-glucose + S-Adenosyl-L-methionine <=> dTDP-3-amino-2,3,6-trideoxy-C-methyl-D-erythro-hexopyranos-4-ulose + S-Adenosyl-L-homocysteine (R06627). Catalysed by methylation protein EvaC: BAY61_07780.
* dTDP-3-amino-2,3,6-trideoxy-C-methyl-D-erythro-hexopyranos-4-ulose <=> dTDP-L-4-oxovancosamine (R06628, EC 5.1.3.-). Catalysed by 5-epimerase: BAY61_07765, BAY61_26015.
* dTDP-3-amino-2,3,6-trideoxy-4-keto-D-glucose <=> dTDP-3-amino-4-oxo-2,3,6-trideoxy-L-allose (R11138). Catalysed by 5-epimerase: BAY61_07765, BAY61_26015.
* beta-Citronellol <=> (R)-(+)-Citronellal. beta-Citronellol + NAD+ <=> (R)-(+)-Citronellal + NADH + H+ (R10125, EC 1.1.1.-). Catalysed by citronellol/citronellal dehydrogenase: BAY61_19510.
* Penicillin <=> Penicilloic acid. Penicillin + H2O <=> Penicilloic acid (R06363, EC 3.5.2.6). Catalysed by beta-lactamase class A: BAY61_11630.
* Fe-coproporphyrin III <=> Coproporphyrin III. Fe-coproporphyrin III + 2 H+ <=> Coproporphyrin III + Fe2+ (R11329, EC 4.99.1.9). Catalysed by protoporphyrin/coproporphyrin ferrochelatase: BAY61_17075.
* Aminofructose 6-phosphate <=> Iminoerythrose 4-phosphate. Aminofructose 6-phosphate + D-Ribose 5-phosphate <=> Iminoerythrose 4-phosphate + Sedoheptulose 7-phosphate (R06590, EC 2.2.1.1). Catalysed by transketolase: BAY61_19740, BAY61_29550.
* Cadaverine <=> 5-Aminopentanal. Cadaverine + H2O + Oxygen <=> 5-Aminopentanal + Ammonia + Hydrogen peroxide (R06740, EC 1.4.3.21). Catalysed by primary-amine oxidase: BAY61_11925, BAY61_24970.
* AMP <=> ADP. ATP + AMP <=> 2 ADP (R00127, EC 2.7.4.3). Catalysed by adenylate kinase: BAY61_02850.
* IMP <=> 1-(5'-Phosphoribosyl)-5-formamido-4-imidazolecarboxamide. IMP + H2O <=> 1-(5'-Phosphoribosyl)-5-formamido-4-imidazolecarboxamide (R01127, EC 3.5.4.10). Catalysed by phosphoribosylaminoimidazolecarboxamide formyltransferase / IMP cyclohydrolase: BAY61_03260.
* IMP <=> Xanthosine 5'-phosphate. IMP + NAD+ + H2O <=> Xanthosine 5'-phosphate + NADH + H+ (R01130, EC 1.1.1.205). Catalysed by IMP dehydrogenase: BAY61_03125, BAY61_03130.
* Xanthosine 5'-phosphate <=> Xanthine. Xanthosine 5'-phosphate + Diphosphate <=> Xanthine + 5-Phospho-alpha-D-ribose 1-diphosphate (R02142, EC 2.4.2.8). Catalysed by hypoxanthine phosphoribosyltransferase: BAY61_28975.
* Xanthosine 5'-phosphate <=> Xanthosine. Xanthosine 5'-phosphate + H2O <=> Xanthosine + Orthophosphate (R02719, EC 3.1.3.5). Catalysed by 5'-nucleotidase: BAY61_28005; 5'-nucleotidase / UDP-sugar diphosphatase: BAY61_26715.
* Xanthosine <=> Xanthine. Xanthosine + Orthophosphate <=> Xanthine + alpha-D-Ribose 1-phosphate (R02297, EC 2.4.2.1). Catalysed by purine-nucleoside phosphorylase: BAY61_03600.
* L-Asparagine <=> L-Aspartate. L-Asparagine + H2O <=> L-Aspartate + Ammonia (R00485, EC 3.5.1.1). Catalysed by L-asparaginase: BAY61_11640.
* Sulfate <=> Adenylyl sulfate. ATP + Sulfate <=> Diphosphate + Adenylyl sulfate (R00529, EC 2.7.7.4). Catalysed by bifunctional enzyme CysN/CysC: BAY61_27575; sulfate adenylyltransferase subunit 1: BAY61_09020; sulfate adenylyltransferase subunit 2: BAY61_09025, BAY61_27580.
* L-Asparagine <=> L-Aspartate. ATP + L-Aspartate + L-Glutamine + H2O <=> AMP + Diphosphate + L-Asparagine + L-Glutamate (R00578, EC 6.3.5.4). Catalysed by asparagine synthase (glutamine-hydrolysing): BAY61_02345, BAY61_03330, BAY61_05140, BAY61_07860, BAY61_18540, BAY61_31885.
* Ethanol <=> Acetaldehyde. Ethanol + NADP+ <=> Acetaldehyde + NADPH + H+ (R00746, EC 1.1.1.2). Catalysed by alcohol dehydrogenase (NADP+): BAY61_04845.
* Ethanol <=> Acetaldehyde. Ethanol + NAD+ <=> Acetaldehyde + NADH + H+ (R00754, EC 1.1.1.1). Catalysed by S-(hydroxymethyl)glutathione dehydrogenase / alcohol dehydrogenase: BAY61_23420; alcohol dehydrogenase, propanol-preferring: BAY61_17540.
* 5-Phosphoribosylamine <=> 5-Phospho-alpha-D-ribose 1-diphosphate. 5-Phosphoribosylamine + Diphosphate + L-Glutamate <=> L-Glutamine + 5-Phospho-alpha-D-ribose 1-diphosphate + H2O (R01072, EC 2.4.2.14). Catalysed by amidophosphoribosyltransferase: BAY61_30505.
* L-Leucine <=> 4-Methyl-2-oxopentanoate. L-Leucine + 2-Oxoglutarate <=> 4-Methyl-2-oxopentanoate + L-Glutamate (R01090, EC 2.6.1.42). Catalysed by branched-chain amino acid aminotransferase: BAY61_07495.
* Butanoyl-CoA <=> Crotonoyl-CoA. Butanoyl-CoA + FAD <=> FADH2 + Crotonoyl-CoA (R01175, EC 1.3.3.6, 1.3.8.7). Catalysed by acyl-CoA oxidase: BAY61_26630; acyl-CoA dehydrogenase: BAY61_06760, BAY61_19370, BAY61_19530, BAY61_25795, BAY61_27665.
* alpha-D-Glucose <=> beta-D-Glucose (R01602, EC 5.1.3.3). Catalysed by aldose 1-epimerase: BAY61_27765.
* beta-D-Glucose <=> beta-D-Glucose 6-phosphate. ATP + beta-D-Glucose <=> ADP + beta-D-Glucose 6-phosphate (R01600, EC 2.7.1.2). Catalysed by glucokinase: BAY61_10705.
* beta-D-Glucose <=> beta-D-Glucose 6-phosphate. Polyphosphate + beta-D-Glucose <=> Polyphosphate + beta-D-Glucose 6-phosphate (R02187, EC 2.7.1.63). Catalysed by polyphosphate glucokinase: BAY61_11155.
* alpha-D-Glucose <=> alpha-D-Glucose 6-phosphate. ATP + alpha-D-Glucose <=> ADP + alpha-D-Glucose 6-phosphate (R01786, EC 2.7.1.2). Catalysed by glucokinase: BAY61_10705.
* (S)-3-Hydroxybutanoyl-CoA <=> Acetoacetyl-CoA. (S)-3-Hydroxybutanoyl-CoA + NAD+ <=> Acetoacetyl-CoA + NADH + H+ (R01975, EC 1.1.1.35). Catalysed by 3-hydroxyacyl-CoA dehydrogenase / enoyl-CoA hydratase / 3-hydroxybutyryl-CoA epimerase: BAY61_25775.
* alpha-D-Glucose <=> alpha-D-Glucose 6-phosphate. Polyphosphate + alpha-D-Glucose <=> Polyphosphate + alpha-D-Glucose 6-phosphate (R02189, EC 2.7.1.63). Catalysed by polyphosphate glucokinase: BAY61_11155.
* N-Acetylornithine <=> N-Acetyl-L-glutamate 5-semialdehyde. N-Acetylornithine + 2-Oxoglutarate <=> N-Acetyl-L-glutamate 5-semialdehyde + L-Glutamate (R02283, EC 2.6.1.11). Catalysed by acetylornithine/N-succinyldiaminopimelate aminotransferase: BAY61_21315.
* Prunasin <=> Mandelonitrile. Prunasin + H2O <=> Mandelonitrile + D-Glucose (R02558, EC 3.2.1.21). Catalysed by beta-glucosidase: BAY61_17360.
* Long-chain acyl-CoA <=> Long-chain alcohol. Long-chain acyl-CoA + 2 NADPH + 2 H+ <=> Long-chain alcohol + 2 NADP+ + CoA (R10104, EC 1.2.1.84). Catalysed by alcohol-forming fatty acyl-CoA reductase: BAY61_26745.
* Long-chain alcohol <=> Wax ester. Long-chain acyl-CoA + Long-chain alcohol <=> CoA + Wax ester (R13459, EC 2.3.1.75). Catalysed by wax synthase / diacylglycerol O-acyltransferase: BAY61_10890, BAY61_17515, BAY61_23885, BAY61_25690, BAY61_26105.
* (R,R)-Butane-2,3-diol <=> (R)-Acetoin. (R,R)-Butane-2,3-diol + NAD+ <=> (R)-Acetoin + NADH + H+ (R02946, EC 1.1.1.4). Catalysed by (R,R)-butanediol dehydrogenase / meso-butanediol dehydrogenase / diacetyl reductase: BAY61_24600.
* Prunasin <=> Amygdalin. Prunasin + D-Glucose <=> Amygdalin + H2O (R02985, EC 3.2.1.21). Catalysed by beta-glucosidase: BAY61_17360.
* (S)-3-Hydroxybutanoyl-CoA <=> Crotonoyl-CoA. (S)-3-Hydroxybutanoyl-CoA <=> Crotonoyl-CoA + H2O (R03026, EC 4.2.1.150, 4.2.1.17). Catalysed by enoyl-CoA hydratase: BAY61_15235, BAY61_18650, BAY61_24310; short-chain-enoyl-CoA hydratase: BAY61_15170, BAY61_17640; 3-hydroxyacyl-CoA dehydrogenase / enoyl-CoA hydratase / 3-hydroxybutyryl-CoA epimerase: BAY61_25775.
* (S)-2-Methylbutanoyl-CoA <=> 2-Methylbut-2-enoyl-CoA. (S)-2-Methylbutanoyl-CoA + Acceptor <=> 2-Methylbut-2-enoyl-CoA + Reduced acceptor (R03172, EC 1.3.8.5, 1.3.8.7). Catalysed by acyl-CoA dehydrogenase: BAY61_06760, BAY61_19370, BAY61_19530, BAY61_25795, BAY61_27665; short-chain 2-methylacyl-CoA dehydrogenase: BAY61_25885.
* Links (S)-2-Methylbutanoyl-CoA and CoA. (S)-2-Methylbutanoyl-CoA + Enzyme N6-(dihydrolipoyl)lysine <=> CoA + [Dihydrolipoyllysine-residue (2-methylpropanoyl)transferase] S-(2-methylbutanoyl)dihydrolipoyllysine (R03174, EC 2.3.1.168). Catalysed by 2-oxoisovalerate dehydrogenase E2 component (dihydrolipoyl transacylase): BAY61_31195.
* (S,S)-Butane-2,3-diol <=> (S)-Acetoin. (S,S)-Butane-2,3-diol + NAD+ <=> (S)-Acetoin + NADH + H+ (R03707, EC 1.1.1.76). Catalysed by meso-butanediol dehydrogenase / (S,S)-butanediol dehydrogenase / diacetyl reductase: BAY61_24605.
* 5-Phosphoribosylamine <=> 5'-Phosphoribosylglycinamide. ATP + 5-Phosphoribosylamine + Glycine <=> ADP + Orthophosphate + 5'-Phosphoribosylglycinamide (R04144, EC 6.3.4.13). Catalysed by phosphoribosylamine---glycine ligase: BAY61_30680.
* 5'-Phosphoribosylglycinamide <=> 5'-Phosphoribosyl-N-formylglycinamide. 10-Formyltetrahydrofolate + 5'-Phosphoribosylglycinamide <=> Tetrahydrofolate + 5'-Phosphoribosyl-N-formylglycinamide (R04325, EC 2.1.2.2). Catalysed by phosphoribosylglycinamide formyltransferase 1: BAY61_03255.
* 5'-Phosphoribosyl-N-formylglycinamide <=> 2-(Formamido)-N1-(5'-phosphoribosyl)acetamidine. ATP + 5'-Phosphoribosyl-N-formylglycinamide + L-Glutamine + H2O <=> ADP + Orthophosphate + 2-(Formamido)-N1-(5'-phosphoribosyl)acetamidine + L-Glutamate (R04463, EC 6.3.5.3). Catalysed by phosphoribosylformylglycinamidine synthase subunit PurS: BAY61_30590; phosphoribosylformylglycinamidine synthase subunit PurQ / glutaminase: BAY61_30585; phosphoribosylformylglycinamidine synthase subunit PurL: BAY61_30570.
* 2-(Formamido)-N1-(5'-phosphoribosyl)acetamidine <=> Aminoimidazole ribotide. ATP + 2-(Formamido)-N1-(5'-phosphoribosyl)acetamidine <=> ADP + Orthophosphate + Aminoimidazole ribotide (R04208, EC 6.3.3.1). Catalysed by phosphoribosylformylglycinamidine cyclo-ligase: BAY61_30500.
* Aminoimidazole ribotide <=> 5-Carboxyamino-1-(5-phospho-D-ribosyl)imidazole. ATP + Aminoimidazole ribotide + HCO3- <=> ADP + Orthophosphate + 5-Carboxyamino-1-(5-phospho-D-ribosyl)imidazole (R07404, EC 6.3.4.18). Catalysed by 5-(carboxyamino)imidazole ribonucleotide synthase: BAY61_03845.
* 5-Carboxyamino-1-(5-phospho-D-ribosyl)imidazole <=> 1-(5-Phospho-D-ribosyl)-5-amino-4-imidazolecarboxylate (R07405, EC 5.4.99.18). Catalysed by 5-(carboxyamino)imidazole ribonucleotide mutase: BAY61_03850.
* 1-(5-Phospho-D-ribosyl)-5-amino-4-imidazolecarboxylate <=> 1-(5'-Phosphoribosyl)-5-amino-4-(N-succinocarboxamide)-imidazole. ATP + 1-(5-Phospho-D-ribosyl)-5-amino-4-imidazolecarboxylate + L-Aspartate <=> ADP + Orthophosphate + 1-(5'-Phosphoribosyl)-5-amino-4-(N-succinocarboxamide)-imidazole (R04591, EC 6.3.2.6). Catalysed by phosphoribosylaminoimidazole-succinocarboxamide synthase: BAY61_05905.
* 1-(5'-Phosphoribosyl)-5-amino-4-(N-succinocarboxamide)-imidazole <=> 1-(5'-Phosphoribosyl)-5-amino-4-imidazolecarboxamide. 1-(5'-Phosphoribosyl)-5-amino-4-(N-succinocarboxamide)-imidazole <=> Fumarate + 1-(5'-Phosphoribosyl)-5-amino-4-imidazolecarboxamide (R04559, EC 4.3.2.2). Catalysed by adenylosuccinate lyase: BAY61_30620.
* 1-(5'-Phosphoribosyl)-5-amino-4-imidazolecarboxamide <=> 1-(5'-Phosphoribosyl)-5-formamido-4-imidazolecarboxamide. 10-Formyltetrahydrofolate + 1-(5'-Phosphoribosyl)-5-amino-4-imidazolecarboxamide <=> Tetrahydrofolate + 1-(5'-Phosphoribosyl)-5-formamido-4-imidazolecarboxamide (R04560, EC 2.1.2.3). Catalysed by phosphoribosylaminoimidazolecarboxamide formyltransferase / IMP cyclohydrolase: BAY61_03260.
* (2S,3S)-3-Hydroxy-2-methylbutanoyl-CoA <=> 2-Methylacetoacetyl-CoA. (2S,3S)-3-Hydroxy-2-methylbutanoyl-CoA + NAD+ <=> 2-Methylacetoacetyl-CoA + NADH + H+ (R04203, EC 1.1.1.35). Catalysed by 3-hydroxyacyl-CoA dehydrogenase / enoyl-CoA hydratase / 3-hydroxybutyryl-CoA epimerase: BAY61_25775.
* (2S,3S)-3-Hydroxy-2-methylbutanoyl-CoA <=> 2-Methylbut-2-enoyl-CoA. (2S,3S)-3-Hydroxy-2-methylbutanoyl-CoA <=> 2-Methylbut-2-enoyl-CoA + H2O (R04204, EC 4.2.1.17). Catalysed by enoyl-CoA hydratase: BAY61_15235, BAY61_18650, BAY61_24310; 3-hydroxyacyl-CoA dehydrogenase / enoyl-CoA hydratase / 3-hydroxybutyryl-CoA epimerase: BAY61_25775.
* 2-Octaprenyl-6-methoxy-1,4-benzoquinone <=> 2-Octaprenyl-3-methyl-6-methoxy-1,4-benzoquinone. 2-Octaprenyl-6-methoxy-1,4-benzoquinone + S-Adenosyl-L-methionine <=> 2-Octaprenyl-3-methyl-6-methoxy-1,4-benzoquinone + S-Adenosyl-L-homocysteine (R04990). Catalysed by demethylmenaquinone methyltransferase / 2-methoxy-6-polyprenyl-1,4-benzoquinol methylase: BAY61_02130.
* Diplopterol <=> Squalene. Squalene + H2O <=> Diplopterol (R07323, EC 4.2.1.129). Catalysed by squalene-hopene/tetraprenyl-beta-curcumene cyclase: BAY61_14060.
* Butanoyl-CoA <=> Crotonoyl-CoA. Butanoyl-CoA + NADP+ <=> Crotonoyl-CoA + NADPH + H+ (R09738, EC 1.3.1.86). Catalysed by crotonyl-CoA reductase: BAY61_24435.
* meso-2,3-Butanediol <=> (S)-Acetoin. meso-2,3-Butanediol + NAD+ <=> (S)-Acetoin + NADH + H+ (R10504, EC 1.1.1.-). Catalysed by (R,R)-butanediol dehydrogenase / meso-butanediol dehydrogenase / diacetyl reductase: BAY61_24600.
* meso-2,3-Butanediol <=> (R)-Acetoin. meso-2,3-Butanediol + NAD+ <=> (R)-Acetoin + NADH + H+ (R10505, EC 1.1.1.-). Catalysed by meso-butanediol dehydrogenase / (S,S)-butanediol dehydrogenase / diacetyl reductase: BAY61_24605.
* Very-long-chain acyl-CoA <=> Very-long-chain alpha-carboxyacyl-CoA. ATP + Very-long-chain acyl-CoA + HCO3- <=> ADP + Orthophosphate + Very-long-chain alpha-carboxyacyl-CoA (R13256, EC 6.4.1.-). Catalysed by acetyl-CoA/propionyl-CoA/long-chain acyl-CoA carboxylase, biotin carboxylase, biotin carboxyl carrier protein: BAY61_03715; propionyl-CoA/long-chain acyl-CoA carboxylase carboxyl transferase subunit: BAY61_03770; acyl-CoA carboxylase epsilon subunit: BAY61_03765.
* Bilirubin <=> Biliverdin. Bilirubin + Oxidised coenzyme F420-(gamma-Glu)n <=> Biliverdin + Reduced coenzyme F420-(gamma-Glu)n (R12481, EC 1.3.98.-). Catalysed by F420H(2)-dependent biliverdin reductase: BAY61_17380.
* Links Very-long-chain (3R)-3-hydroxyacyl-[acyl-carrier protein] and Very-long-chain 3-oxoacyl-[acyl-carrier protein]. Very-long-chain (3R)-3-hydroxyacyl-[acyl-carrier protein] + NADP+ <=> Very-long-chain 3-oxoacyl-[acyl-carrier protein] + NADPH + H+ (R13263, EC 1.1.1.-). Catalysed by meromycolic acid 3-oxoacyl-[acyl-carrier protein] reductase: BAY61_17100.
* Links Very-long-chain acyl-[acyl-carrier protein] and Very-long-chain trans-2-enoyl-[acyl-carrier protein]. Very-long-chain acyl-[acyl-carrier protein] + NAD+ <=> Very-long-chain trans-2-enoyl-[acyl-carrier protein] + NADH + H+ (R13265, EC 1.3.1.118). Catalysed by meromycolic acid enoyl-[acyl-carrier protein] reductase: BAY61_17095.
* UDP-glucose <=> D-Glucose 1-phosphate. UTP + D-Glucose 1-phosphate <=> Diphosphate + UDP-glucose (R00289, EC 2.7.7.9). Catalysed by UTP--glucose-1-phosphate uridylyltransferase: BAY61_27365.
* UDP-glucose <=> Amylose. UDP-glucose + Amylose <=> UDP + Amylose (R00292, EC 2.4.1.11). Catalysed by glycogen synthase: BAY61_24085.
* D-Fructose <=> D-Fructose 6-phosphate. ATP + D-Fructose <=> ADP + D-Fructose 6-phosphate (R00760, EC 2.7.1.4). Catalysed by fructokinase: BAY61_27745.
* Sucrose <=> D-Fructose. Sucrose + H2O <=> D-Fructose + D-Glucose (R00801, EC 3.2.1.20). Catalysed by alpha-glucosidase: BAY61_08520, BAY61_30295.
* UDP-glucose <=> alpha,alpha'-Trehalose 6-phosphate. UDP-glucose + alpha-D-Glucose 6-phosphate <=> UDP + alpha,alpha'-Trehalose 6-phosphate (R02737, EC 2.4.1.15). Catalysed by trehalose 6-phosphate synthase: BAY61_28675.
* Links UDP-glucose and UDP-6-sulfoquinovose. UDP-glucose + Sulfite <=> UDP-6-sulfoquinovose + H2O (R05775, EC 3.13.1.1). Catalysed by UDP-sulfoquinovose synthase: BAY61_27840.
* (S)-3-Methyl-2-oxopentanoic acid + Enzyme N6-(lipoyl)lysine <=> [Dihydrolipoyllysine-residue (2-methylpropanoyl)transferase] S-(2-methylbutanoyl)dihydrolipoyllysine + CO2 (R04225, EC 1.2.4.4). Catalysed by 2-oxoisovalerate dehydrogenase E1 component subunit alpha: BAY61_31185; 2-oxoisovalerate dehydrogenase E1 component subunit beta: BAY61_31190.
* Prephytoene diphosphate <=> all-trans-Phytoene + Diphosphate (R07270, EC 2.5.1.32). Catalysed by 15-cis-phytoene synthase: BAY61_14045, BAY61_23850.
* Enzyme N6-(dihydrolipoyl)lysine + NAD+ <=> Enzyme N6-(lipoyl)lysine + NADH + H+ (R07618, EC 1.8.1.4). Catalysed by dihydrolipoyl dehydrogenase: BAY61_07460, BAY61_08135, BAY61_14600.
* Long-chain acyl-[acyl-carrier protein] + NAD+ <=> Long-chain trans-2-enoyl-[acyl-carrier protein] + NADH + H+ (R13261, EC 1.3.1.118). Catalysed by meromycolic acid enoyl-[acyl-carrier protein] reductase: BAY61_17095.

Other genes on the map:
* BAY61_19175: pyruvate, phosphate dikinase [K01006; EC 2.7.9.1]
* BAY61_01775: L-lysine 6-monooxygenase [K10531; EC 1.14.13.195, 1.14.13.196]
* BAY61_11960: peptidase C45 [K19200]
* BAY61_18530: pyoverdine biosynthesis protein PvcA [K22952; EC 4.1.99.24]

Modules complete in this genome:
* Valine/isoleucine biosynthesis, pyruvate => valine / 2-oxobutanoate => isoleucine (M00019)
* Histidine biosynthesis, PRPP => histidine (M00026)
* Glyoxylate cycle (M00012)
* Pantothenate biosynthesis, valine/L-aspartate => pantothenate (M00119)
* Threonine biosynthesis, aspartate => homoserine => threonine (M00018)
* Lycopene biosynthesis, geranylgeranyl-PP => lycopene (M00097)
* Type II polyketide backbone biosynthesis, acyl-CoA + malonyl-CoA => polyketide (M00778)
* Leucine biosynthesis, 2-oxoisovalerate => 2-oxoisocaproate (M00432)
* Siroheme biosynthesis, glutamyl-tRNA => siroheme (M00846)
* dTDP-L-Rha biosynthesis, Glc-1P => dTDP-L-Rha (M00793)
* Ornithine-ammonia cycle (M00978)
